KBase model GCF_000183745.1: genome-scale metabolic model of Oceanithermus profundus DSM 14977

The model has 988 reactions, 922 metabolites and 635 genes. Metabolites by compartment: cytosol 852, extracellular space 70.
The model file names no subsystems; reactions are grouped by the subsystem or pathway that their identifiers have in BiGG, VMH, KEGG or MetaCyc, so a group may be only a fragment of its pathway.

Subsystems (reactions, genes):
- Reactions with no subsystem: 190, 162
- Exchange and demand reactions: 72, 0
- Purine metabolism: 51, 31
- Transport: 45, 38
- Pyrimidine metabolism: 41, 30
- Glycerophospholipid metabolism: 38, 11
- Fatty acid biosynthesis: 29, 14
- Porphyrin and chlorophyll metabolism: 27, 17
- Arginine and proline metabolism: 20, 19
- Valine, leucine and isoleucine degradation: 18, 13
- Glycine, serine and threonine metabolism: 18, 22
- Phenylalanine, tyrosine and tryptophan biosynthesis: 18, 18
- Lipopolysaccharide biosynthesis: 18, 0
- Glycolysis / Gluconeogenesis: 17, 19
- Fatty acid elongation: 17, 6
- Oxidative Phosphorylation: 16, 24
- Cysteine and methionine metabolism: 16, 15
- Folate biosynthesis: 14, 8
- Transport, Inner Membrane: 14, 43
- Terpenoid backbone biosynthesis: 13, 9
- Nicotinate and nicotinamide metabolism: 13, 10
- Histidine metabolism: 12, 12
- Amino sugar and nucleotide sugar metabolism: 12, 12
- Alanine, aspartate and glutamate metabolism: 12, 13
- Pantothenate and CoA biosynthesis: 11, 9
- Ubiquinone and other terpenoid-quinone biosynthesis: 11, 3
- Pentose phosphate pathway: 10, 14
- Lipopolysaccharide Biosynthesis / Recycling: 10, 0
- Riboflavin metabolism: 9, 5
- Lysine biosynthesis: 9, 5
- Inorganic Ion Transport and Metabolism: 8, 9
- Citrate cycle (TCA cycle): 8, 7
- Valine, leucine and isoleucine biosynthesis: 8, 6
- Glyoxylate and dicarboxylate metabolism: 8, 8
- Peptidoglycan biosynthesis: 7, 4
- One carbon pool by folate: 7, 4
- Pyruvate metabolism: 7, 7
- Starch and sucrose metabolism: 6, 5
- Streptomycin biosynthesis: 6, 3
- Propanoate metabolism: 5, 3
- Thiamine metabolism: 5, 2
- Cofactor and Prosthetic Group Biosynthesis: 4, 3
- L-lysine biosynthesis V: 4, 4
- beta-Alanine metabolism: 4, 6
- Alternate Carbon Metabolism: 4, 4
- Methane metabolism: 3, 3
- Vitamin B6 metabolism: 3, 4
- Nitrogen metabolism: 3, 4
- Fatty Acid Degradation: 3, 6
- Lysine degradation: 3, 5
- D-Glutamine and D-glutamate metabolism: 3, 3
- Phenylalanine metabolism: 3, 3
- Butanoate metabolism: 3, 7
- Glycerolipid metabolism: 3, 5
- Benzoate degradation: 2, 2
- glycerol-3-phosphate to cytochrome bo oxidase electron transfer: 2, 1
- Inositol phosphate metabolism: 2, 1
- Transport, extracellular: 2, 2
- Carbon fixation in photosynthetic organisms: 2, 4
- Galactose metabolism: 2, 2
- Threonine and Lysine Metabolism: 2, 1
- superpathway of chorismate metabolism: 2, 1
- Citric Acid Cycle: 2, 4
- Glutathione metabolism: 2, 6
- D-Alanine metabolism: 2, 1
- aerobic respiration I (cytochrome c): 2, 5
- Synthesis and degradation of ketone bodies: 2, 2
- long-chain fatty acid activation: 2, 4
- Valine, leucine, and isoleucine metabolism: 2, 2
- Lipid A-core biosynthesis (E. coli K-12): 2, 0
- S-adenosyl-L-methionine cycle I: 1, 1
- Pentose and glucuronate interconversions: 1, 1
- (aminomethyl)phosphonate degradation: 1, 1
- Cysteine Metabolism: 1, 1
- Taurine and hypotaurine metabolism: 1, 1
- Transport, Vacuolar: 1, 0
- Purine and Pyrimidine Biosynthesis: 1, 2
- poly(ribitol phosphate) wall teichoic acid biosynthesis I (B. subtilis): 1, 1
- Cyanoamino acid metabolism: 1, 1
- catechol degradation to beta-ketoadipate: 1, 2
- Teichoic acid biosynthesis: 1, 2
- superpathway of phospholipid biosynthesis I (bacteria): 1, 3
- Peptidoglycan Metabolism: 1, 1
- superoxide radicals degradation: 1, 1
- Oxidoreduction of electron transfer metabolites: 1, 27
- rubber biosynthesis: 1, 1
- Tryptophan metabolism: 1, 1
- Fructose and mannose metabolism: 1, 1
- ophiobolin F biosynthesis: 1, 2
- enterobacterial common antigen biosynthesis: 1, 1
- Quinone Biosynthesis: 1, 2
- Central Metabolism: 1, 4
- Carbon fixation pathways in prokaryotes: 1, 4
- Channel-type facilitator: 1, 3
- Nucleotide Metabolism: 1, 1
- arsenic detoxification (mammals): 1, 1
- superpathway of histidine, purine, and pyrimidine biosynthesis: 1, 2
- Transport, Outer Membrane Porin: 1, 2
- Respiration: 1, 1
- sedoheptulose bisphosphate bypass: 1, 1
- Fatty acid activation: 1, 4
- Lipids: 1, 0
- superpathway of (Kdo)2-lipid A biosynthesis: 1, 0
- Fatty acid synthesis: 1, 0
- Toluene degradation: 1, 0
- trehalose biosynthesis I: 1, 0
- L-lysine biosynthesis I: 1, 0

Biomass reaction GramNegativeBiomass auto biomass: 35.5403 H2O + 40.1102 ATP + 0.00309647 NAD + 0.00309647 NADP + 0.00309647 CoA + 0.00309647 FAD + 0.00309647 Pyridoxal phosphate + 0.00309647 S-Adenosyl-L-methionine + 0.219088 L-Glutamate + 0.00309647 Heme + 0.00309647 Mn2+ + 0.50987 Glycine + 0.00309647 Zn2+ + 0.427934 L-Alanine + 0.135407 GTP + 0.285438 L-Lysine + 0.200831 L-Aspartate + 0.00309647 GSH + 0.00309647 Sulfate + 0.246697 L-Arginine + 0.0841036 CTP + 0.219088 L-Glutamine + 0.179456 L-Serine + 0.00309647 TPP + 0.00309647 Cu2+ + 0.127801 L-Methionine + 0.0908319 UTP + 0.00309647 Ca2+ + 0.0472019 L-Tryptophan + 0.154519 L-Phenylalanine + 0.120677 L-Tyrosine + 0.0761465 L-Cysteine + 0.00309647 Tetrahydrofolate + 0.00309647 Cl- + 0.375389 L-Leucine + 0.00967451 dATP + 0.00309647 Putrescine + 0.0792636 L-Histidine + 0.184355 L-Proline + 0.200831 L-Asparagine + 0.00309647 Co2+ + 0.352233 L-Valine + 0.211073 L-Threonine + 0.00309647 Calomide + 0.00309647 10-Formyltetrahydrofolate + 0.00309647 K+ + 0.00309647 Riboflavin + 0.0223603 dGTP + 0.00309647 Mg + 0.00309647 Spermidine + 0.241799 L-Isoleucine + 0.00309647 5-Methyltetrahydrofolate + 0.0223603 dCTP + 0.00967451 TTP + 0.00309647 Siroheme + 0.0250106 Bactoprenyl diphosphate + 0.00309647 Fe2+ + 0.00309647 fe3 + 0.00309647 ACP + 0.00309647 2-Demethylmenaquinone 8 + 0.0250106 core oligosaccharide lipid A + 0.00309647 Menaquinone 8 + 0.010648 phosphatidylethanolamine dioctadecanoyl + 0.010648 Phosphatidylglycerol dioctadecanoyl + 0.00309647 Ubiquinone-8 + 0.0250106 Peptidoglycan polymer (n subunits) + 0.010648 Diisoheptadecanoylphosphatidylethanolamine + 0.010648 Dianteisoheptadecanoylphosphatidylethanolamine + 0.010648 Diisoheptadecanoylphosphatidylglycerol + 0.010648 Dianteisoheptadecanoylphosphatidylglycerol + 0.010648 Stearoylcardiolipin (B. subtilis) + 0.010648 Isoheptadecanoylcardiolipin (B. subtilis) + 0.010648 Anteisoheptadecanoylcardiolipin (B. subtilis) + Protein biosynthesis + DNA replication + RNA transcription => 40 ADP + 39.9969 Phosphate + 0.484588 PPi + 40 H+ + 0.00309647 Dimethylbenzimidazole + 0.00309647 Cobinamide + Biomass + 0.00309647 apo-ACP + 0.0250106 Peptidoglycan polymer (n-1 subunits)